AGORA2 Escherichia coli DEC4D: Peptide metabolism
Organism: Escherichia coli DEC4D
18 reactions and 11 genes.

reaction | equation | compartment | EC | gene rule | PMID
ALAASP1c: Hydrolysis of L-alanyl-L-aspartate | L-alanyl-L-aspartate + H2O <-> L-alanine + L-aspartate | cytosol | 3.4.11.23 | (WP_001018194.1 or BC60_RS00200) or BC60_RS01610 or BC60_RS11105 or BC60_RS20270 or BC60_RS23985 or (BC60_RS20805 or BC60_RS20810) or (BC60_RS10200 or WP_000133587.1) or (BC60_RS20810 or BC60_RS20805 or BC60_RS01375) | -
ALAGLN1c: Hydrolysis of L-alanyl-L-glutamine | L-alanyl-L-glutamine + H2O <-> L-alanine + L-glutamine | cytosol | 3.4.11.23 | (BC60_RS00200 or WP_001018194.1) or BC60_RS01610 or BC60_RS11105 or BC60_RS20270 or BC60_RS23985 or (BC60_RS20810 or BC60_RS20805) or (WP_000133587.1 or BC60_RS10200) or (BC60_RS20810 or BC60_RS20805 or BC60_RS01375) | -
ALAGLU1c: Hydrolysis of L-alanyl-L-glutamate | L-alanyl-L-glutamate + H2O <-> L-alanine + L-glutamate | cytosol | 3.4.11.23 | (WP_001018194.1 or BC60_RS00200) or BC60_RS01610 or BC60_RS11105 or BC60_RS20270 or BC60_RS23985 or (BC60_RS20810 or BC60_RS20805) or (BC60_RS10200 or WP_000133587.1) or (BC60_RS20810 or BC60_RS01375 or BC60_RS20805) | -
ALAGLY1c: Hydrolysis of L-alanylglycine | L-alanylglycine + H2O <-> L-alanine + Glycine | cytosol | 3.4.11.23 | (WP_001018194.1 or BC60_RS00200) or BC60_RS01610 or BC60_RS11105 or BC60_RS20270 or BC60_RS23985 or (BC60_RS20810 or BC60_RS20805) or (WP_000133587.1 or BC60_RS10200) or (BC60_RS20810 or BC60_RS20805 or BC60_RS01375) | -
ALAHIS1c: Hydrolysis of L-alanyl-L-histidine | L-alanyl-L-histidine + H2O <-> L-alanine + L-histidine | cytosol | 3.4.11.23 | (WP_001018194.1 or BC60_RS00200) or BC60_RS01610 or BC60_RS11105 or BC60_RS20270 or BC60_RS23985 or (BC60_RS20810 or BC60_RS20805) or (BC60_RS10200 or WP_000133587.1) or (BC60_RS20810 or BC60_RS01375 or BC60_RS20805) | -
ALALEU1c: Hydrolysis of L-alanyl-L-leucine | L-alanyl-L-leucine + H2O <-> L-alanine + L-leucine | cytosol | 3.4.11.23 | (WP_001018194.1 or BC60_RS00200) or BC60_RS01610 or BC60_RS11105 or BC60_RS20270 or BC60_RS23985 or (BC60_RS20810 or BC60_RS20805) or (BC60_RS10200 or WP_000133587.1) or (BC60_RS20810 or BC60_RS01375 or BC60_RS20805) | -
ALATHR1c: Hydrolysis of L-alanyl-L-threonine | L-alanyl-L-threonine + H2O <-> L-alanine + L-threonine | cytosol | 3.4.11.23 | (WP_001018194.1 or BC60_RS00200) or BC60_RS01610 or BC60_RS11105 or BC60_RS20270 or BC60_RS23985 or (BC60_RS20810 or BC60_RS20805) or (BC60_RS10200 or WP_000133587.1) or (BC60_RS20805 or BC60_RS01375 or BC60_RS20810) | -
METALA1c: Hydrolysis of L-methionyl-L-alanine | H2O + L-methionyl-L-alanine <-> L-alanine + L-methionine | cytosol | 3.4.11.23 | (BC60_RS00200 or WP_001018194.1) or BC60_RS01610 or BC60_RS11105 or BC60_RS20270 or BC60_RS23985 or (BC60_RS20805 or BC60_RS20810) or (WP_000133587.1 or BC60_RS10200) or (BC60_RS01375 or BC60_RS20805 or BC60_RS20810) | -
GLYMET1c: Hydrolysis of Glycyl-L-methionine | Glycyl-L-methionine + H2O <-> Glycine + L-methionine | cytosol | 3.4.11.23 | (BC60_RS00200 or WP_001018194.1) or BC60_RS01610 or BC60_RS11105 or BC60_RS20270 or BC60_RS23985 or (BC60_RS20805 or BC60_RS20810) or (WP_000133587.1 or BC60_RS10200) or (BC60_RS01375 or BC60_RS20805 or BC60_RS20810) | -
GLYASN1c: Hydrolysis of Glycyl-L-asparagine | Glycyl-L-asparagine + H2O <-> L-asparagine + Glycine | cytosol | 3.4.11.23 | (BC60_RS00200 or WP_001018194.1) or BC60_RS01610 or BC60_RS11105 or BC60_RS20270 or BC60_RS23985 or (BC60_RS20810 or BC60_RS20805) or (BC60_RS10200 or WP_000133587.1) or (BC60_RS20805 or BC60_RS01375 or BC60_RS20810) | -
GLYASP1c: Hydrolysis of Glycyl-L-aspartate | Glycyl-L-aspartate + H2O <-> L-aspartate + Glycine | cytosol | 3.4.11.23 | (WP_001018194.1 or BC60_RS00200) or BC60_RS01610 or BC60_RS11105 or BC60_RS20270 or BC60_RS23985 or (BC60_RS20810 or BC60_RS20805) or (WP_000133587.1 or BC60_RS10200) or (BC60_RS20810 or BC60_RS01375 or BC60_RS20805) | -
GLYGLN1c: Hydrolysis of Glycyl-L-glutamine | Glycyl-L-glutamine + H2O <-> L-glutamine + Glycine | cytosol | 3.4.11.23 | (BC60_RS00200 or WP_001018194.1) or BC60_RS01610 or BC60_RS11105 or BC60_RS20270 or BC60_RS23985 or (BC60_RS20810 or BC60_RS20805) or (BC60_RS10200 or WP_000133587.1) or (BC60_RS20810 or BC60_RS20805 or BC60_RS01375) | -
GLYGLU1c: Hydrolysis of Glycyl-L-glutamate | Glycyl-L-glutamate + H2O <-> L-glutamate + Glycine | cytosol | 3.4.11.23 | (BC60_RS00200 or WP_001018194.1) or BC60_RS01610 or BC60_RS11105 or BC60_RS20270 or BC60_RS23985 or (BC60_RS20805 or BC60_RS20810) or (BC60_RS10200 or WP_000133587.1) or (BC60_RS20810 or BC60_RS20805 or BC60_RS01375) | -
GLYLEUHYDROc: Hydrolysis of Glycylleucine | Glycylleucine + H2O <-> Glycine + L-leucine | cytosol | 3.4.11.2 | (WP_001018194.1 or BC60_RS00200) or BC60_RS01610 or BC60_RS11105 or BC60_RS20270 or BC60_RS23985 or (BC60_RS20810 or BC60_RS20805) or (BC60_RS10200 or WP_000133587.1) or (BC60_RS20810 or BC60_RS01375 or BC60_RS20805) | -
GLYPHEHYc: Hydrolysis of Glycylphenylalanine | Glycylphenylalanine + H2O <-> Glycine + L-phenylalanine | cytosol | 3.4.11.2 | (WP_001018194.1 or BC60_RS00200) or BC60_RS01610 or BC60_RS11105 or BC60_RS20270 or BC60_RS23985 or (BC60_RS20805 or BC60_RS20810) or (WP_000133587.1 or BC60_RS10200) or (BC60_RS20810 or BC60_RS01375 or BC60_RS20805) | -
GLYPROPRO1c: Hydrolysis of Prolylglycine | Glycylproline + H2O <-> Glycine + L-proline | cytosol | 3.4.13.18 | (WP_001018194.1 or BC60_RS00200) or BC60_RS01610 or BC60_RS11105 or BC60_RS20270 or BC60_RS23985 or (BC60_RS20805 or BC60_RS20810) or (BC60_RS10200 or WP_000133587.1) or (BC60_RS01375 or BC60_RS20805 or BC60_RS20810) | -
GLYTYR1c: Hydrolysis of Glycyl-L-tyrosine | Glycyl-L-tyrosine + H2O <-> Glycine + L-tyrosine | cytosol | 3.4.11.23 | (BC60_RS00200 or WP_001018194.1) or BC60_RS01610 or BC60_RS11105 or BC60_RS20270 or BC60_RS23985 or (BC60_RS20810 or BC60_RS20805) or (BC60_RS10200 or WP_000133587.1) or (BC60_RS20810 or BC60_RS01375 or BC60_RS20805) | -
AMPTASEGC: Gly-Cys aminopeptidase | Gly-Cys + H2O -> L-cysteine + Glycine | cytosol | - | (BC60_RS00200 or WP_001018194.1) or BC60_RS01610 or BC60_RS11105 or BC60_RS20270 or BC60_RS23985 or (BC60_RS20805 or BC60_RS20810) or (WP_000133587.1 or BC60_RS10200) or (BC60_RS20810 or BC60_RS20805 or BC60_RS01375) | -